Cardiolipin Biosynthesis CL(20:2(11Z,14Z)/16:1(9Z)/14:0/18:2(9Z,12Z)) (SMP0661344)

Organism: Rattus norvegicus
Category: Metabolite Pathway / Metabolic
Propagated by homology from SMP0220811

Description:
Cardiolipin (CL) is an important component of the inner mitochondrial membrane where it constitutes about 20% of the total lipid composition. It is essential for the optimal function of numerous enzymes that are involved in mitochondrial energy metabolism (Wikipedia). Cardiolipin biosynthesis occurs mainly in the mitochondria, but there also exists an alternative synthesis route for CDP-diacylglycerol that takes place in the endoplasmic reticulum. This second route may supplement this pathway. All membrane-localized enzymes are coloured dark green in the image. First, dihydroxyacetone phosphate (or glycerone phosphate) from glycolysis is used by the cytosolic enzyme glycerol-3-phosphate dehydrogenase [NAD(+)] to synthesize sn-glycerol 3-phosphate. Second, the mitochondrial outer membrane enzyme glycerol-3-phosphate acyltransferase esterifies an acyl-group to the sn-1 position of sn-glycerol 3-phosphate to form 1-acyl-sn-glycerol 3-phosphate (lysophosphatidic acid or LPA). Third, the enzyme 1-acyl-sn-glycerol-3-phosphate acyltransferase converts LPA into phosphatidic acid (PA or 1,2-diacyl-sn-glycerol 3-phosphate) by esterifying an acyl-group to the sn-2 position of the glycerol backbone. PA is then transferred to the inner mitochondrial membrane to continue cardiolipin synthesis. Fourth, magnesium-dependent phosphatidate cytidylyltransferase catalyzes the conversion of PA into CDP-diacylglycerol. Fifth, CDP-diacylglycerol--glycerol-3-phosphate 3-phosphatidyltransferase synthesizes phosphatidylglycerophosphate (PGP). Sixth, phosphatidylglycerophosphatase and protein-tyrosine phosphatase dephosphorylates PGP to form phosphatidylglycerol (PG). Last, cardiolipin synthase catalyzes the synthesis of cardiolipin by transferring a phosphatidyl group from a second CDP-diacylglycerol to PG. It requires a divalent metal cation cofactor.

References:
PMID 15057822, PMID 22673903, PMID 15489334, PMID 15632090